Prokaryote_Universal (emmamglass/reconstructor): Biosynthesis of type II polyketide backbone
Organism: an organism or community that the file does not name
11 reactions.
The model file names no subsystems; reactions are grouped by the subsystem or pathway that their identifiers have in BiGG, VMH, KEGG or MetaCyc, so a group may be only a fragment of its pathway.

reaction | equation | compartment | EC | gene rule | PMID
rxn16119_c: R09259 | 3,5,7,9,11,13,15-Heptaoxo-hexadecanoyl-[acp] ⇌ 7,9,12-Octaketide intermediate 1 | cytosol | - | - | -
rxn16122_c: R09262 | NADPH + H+ + 7,9,12-Octaketide intermediate 1 ⇌ NADP + 7,9,12-Octaketide intermediate 2 | cytosol | 1.1.1.- | - | -
rxn16125_c: R09265 | 7,9,12-Octaketide intermediate 2 ⇌ 2 H2O + 7,9,12-Octaketide intermediate 3 | cytosol | 4.2.1.- | - | -
rxn16120_c: R09260 | 3,5,7,9,11,13,15,17,19-Nonaoxo-eicosanoyl-[acp] ⇌ 7,9,12-Decaketide intermediate 1 | cytosol | - | - | -
rxn16123_c: R09263 | NADPH + H+ + 7,9,12-Decaketide intermediate 1 ⇌ NADP + 7,9,12-Decaketide intermediate 2 | cytosol | 1.1.1.- | - | -
rxn16126_c: R09266 | 7,9,12-Decaketide intermediate 2 ⇌ 2 H2O + 7,9,12-Decaketide intermediate 3 | cytosol | 4.2.1.- | - | -
rxn16121_c: R09261 | 3,5,7,9,11,13,15,17,19-Nonaoxo-henicosanoyl-[acp] ⇌ 7,9,12-Decaketide intermediate 4 | cytosol | - | - | -
rxn16124_c: R09264 | NADPH + H+ + 7,9,12-Decaketide intermediate 4 ⇌ NADP + 7,9,12-Decaketide intermediate 5 | cytosol | 1.1.1.- | - | -
rxn16127_c: R09267 | 7,9,12-Decaketide intermediate 5 ⇌ 2 H2O + 7,9,12-Decaketide intermediate 6 | cytosol | 4.2.1.- | - | -
rxn16128_c: R09268 | 3,5,7,9,11,13,15,17,19-Nonaoxo-eicosanoyl-[acp] ⇌ H2O + 7,12-Decaketide intermediate 1 | cytosol | 4.2.1.- | - | -
rxn16129_c: R09269 | 3,5,7,9,11,13,15,17,19-Nonaoxo-eicosanoyl-[acp] ⇌ 2 H2O + 9,14-Decaketide intermediate 1 | cytosol | 4.2.1.- | - | -